One subsystem of Path2Models BMID000000142820, a genome-scale metabolic model of Thalassolituus oleivorans MIL-1: 4 reactions and 6 genes.
The model assigns no subsystems; reactions are grouped by the KEGG pathway of their KEGG reaction, so a group may be only a fragment of its pathway. Arrows are two-way because the pipeline did not curate directions.

1. S-adenosylmethioninamine:spermidine 3-aminopropyltransferase, EC 2.5.1.16, 2.5.1.22
   H(+) + 5'-S-methyl-5'-thioadenosine + spermine(4+) <=> spermidine(3+) + S-adenosylmethioninaminium  (intracellular)
   Genes: speE or TOL_RS00320

2. 3-Hydroxypropionyl-CoA hydro-lyase, EC 4.2.1.116, 4.2.1.17
   H2O + acryloyl-CoA(4-) <=> 3-hydroxypropanoyl-CoA(4-)  (intracellular)
   Genes: TOL_RS19390 or fadB

3. (R)-Pantoate:beta-alanine ligase (AMP-forming), EC 6.3.2.1
   H(+) + diphosphate(3-) + AMP + (R)-pantothenate <=> beta-alanine zwitterion + ATP + (R)-pantoate  (intracellular)
   Genes: panC

4. L-aspartate 1-carboxy-lyase (beta-alanine-forming), EC 4.1.1.11, 4.1.1.15
   H(+) + L-aspartate(1-) <=> CO(2) + beta-alanine zwitterion  (intracellular)
   Genes: panD

Subsystem: beta-Alanine metabolism